Cardiolipin Biosynthesis CL(18:2(9Z,12Z)/18:2(9Z,12Z)/16:0/20:2(11Z,14Z)) (SMP0657526)

Organism: Rattus norvegicus
Category: Metabolite Pathway / Metabolic
Propagated by homology from SMP0217625

Summary
Cardiolipin (CL) is an important component of the inner mitochondrial membrane where it constitutes about 20% of the total lipid composition. It is essential for the optimal function of numerous enzymes that are involved in mitochondrial energy metabolism (Wikipedia). Cardiolipin biosynthesis occurs mainly in the mitochondria, but there also exists an alternative synthesis route for CDP-diacylglycerol that takes place in the endoplasmic reticulum. This second route may supplement this pathway. All membrane-localized enzymes are coloured dark green in the image. First, dihydroxyacetone phosphate (or glycerone phosphate) from glycolysis is used by the cytosolic enzyme glycerol-3-phosphate dehydrogenase [NAD(+)] to synthesize sn-glycerol 3-phosphate. Second, the mitochondrial outer membrane enzyme glycerol-3-phosphate acyltransferase esterifies an acyl-group to the sn-1 position of sn-glycerol 3-phosphate to form 1-acyl-sn-glycerol 3-phosphate (lysophosphatidic acid or LPA). Third, the enzyme 1-acyl-sn-glycerol-3-phosphate acyltransferase converts LPA into phosphatidic acid (PA or 1,2-diacyl-sn-glycerol 3-phosphate) by esterifying an acyl-group to the sn-2 position of the glycerol backbone. PA is then transferred to the inner mitochondrial membrane to continue cardiolipin synthesis. Fourth, magnesium-dependent phosphatidate cytidylyltransferase catalyzes the conversion of PA into CDP-diacylglycerol. Fifth, CDP-diacylglycerol--glycerol-3-phosphate 3-phosphatidyltransferase synthesizes phosphatidylglycerophosphate (PGP). Sixth, phosphatidylglycerophosphatase and protein-tyrosine phosphatase dephosphorylates PGP to form phosphatidylglycerol (PG). Last, cardiolipin synthase catalyzes the synthesis of cardiolipin by transferring a phosphatidyl group from a second CDP-diacylglycerol to PG. It requires a divalent metal cation cofactor.

References
PMID 15057822, PMID 22673903, PMID 15489334, PMID 15632090